One subsystem of AGORA2 Streptococcus pneumoniae gamPNI0373, a genome-scale metabolic model of Streptococcus pneumoniae gamPNI0373, version 2.01: 22 reactions and 15 genes.

- 2 ATP + L-glutamine + H2O + Bicarbonate → 2 ADP + Carbamoyl phosphate + L-glutamate + 2 H+ + phosphate in the cytosol. Carbamoyl-Phosphate Synthase (Glutamine-Hydrolysing) (EC 6.3.5.5), encoded by 697283.3.1267_1.peg or 697283.3.1268_4.peg. Rhea 18636; KEGG R00575; MetaNetX MNXR96485.
- L-aspartate + Carbamoyl phosphate → N-Carbamoyl-L-aspartate + H+ + phosphate in the cytosol. aspartate carbamoyltransferase (EC 2.1.3.2), encoded by 697283.3.1269_5.peg. Rhea 20016; KEGG R01397; MetaNetX MNXR96080.
- (S)-dihydroorotate + H2O ⇌ N-Carbamoyl-L-aspartate + H+ in the cytosol. Dihydroorotase (EC 3.5.2.3), encoded by 697283.3.1020_6.peg. Rhea 24299; KEGG R01993; MetaNetX MNXR97428.
- ATP + L-glutamine + H2O + UTP → ADP + CTP + L-glutamate + 2 H+ + phosphate in the cytosol. CTP Synthase (Glutamine) (EC 6.3.4.2), encoded by 697283.3.522_19.peg. Rhea 26429; KEGG R00573; MetaNetX MNXR96945.
- (S)-dihydroorotate + Fumarate → Orotate + Succinate in the cytosol. Fumarate dependent DHORD (EC 1.3.98.1), encoded by 697283.3.770_9.peg.
- Orotate + 5-Phospho-alpha-D-ribose 1-diphosphate → Orotidine 5-phosphate + Diphosphate in the cytosol. Orotidine-5-phosphate pyrophosphate phosphoribosyltransferase (EC 2.4.2.10), encoded by 697283.3.711_13.peg. MetaNetX MNXR69599.
- H+ + Orotidine 5-phosphate → CO2 + UMP in the cytosol. Orotidine-5-Phosphate Decarboxylase (EC 4.1.1.23), encoded by 697283.3.710_14.peg. Rhea 11599; KEGG R00965; MetaNetX MNXR102190.
- ATP + Uridine → ADP + H+ + UMP in the cytosol. Uridine Kinase (ATP:Uridine) (EC 2.7.1.213, 2.7.1.48), encoded by HMPREF1038_RS05980. KEGG R00964; MetaNetX MNXR105162.
- Cytidine + dCTP → CMP + dCDP + H+ in the cytosol. cytidine kinase (dCTP:Cytidine) (EC 2.7.1.48), encoded by HMPREF1038_RS05980. MetaNetX MNXR73903.
- Cytidine + dUTP → CMP + dUDP + H+ in the cytosol. cytidine kinase (dUTP:Cytidine) (EC 2.7.1.48), encoded by HMPREF1038_RS05980. MetaNetX MNXR73904.
- Cytidine + dATP → CMP + dADP + H+ in the cytosol. cytidine kinase (dATP:Cytidine) (EC 2.7.1.48), encoded by HMPREF1038_RS05980. MetaNetX MNXR59265.
- Cytidine + dGTP → CMP + dGDP + H+ in the cytosol. cytidine kinase (dGTP:Cytidine) (EC 2.7.1.48), encoded by HMPREF1038_RS05980. MetaNetX MNXR73843.
- Cytidine + dTTP → CMP + dTDP + H+ in the cytosol. cytidine kinase (dTTP:Cytidine) (EC 2.7.1.48), encoded by HMPREF1038_RS05980. MetaNetX MNXR73844.
- GTP + Uridine → GDP + H+ + UMP in the cytosol. uridine kinase (GTP:Uridine) (EC 2.7.1.48), encoded by HMPREF1038_RS05980. KEGG R00968; MetaNetX MNXR105163.
- ITP(3-) + Uridine → H+ + IDP(3-) + UMP in the cytosol. uridine kinase (ITP:Uridine) (EC 2.7.1.48), encoded by HMPREF1038_RS05980. KEGG R00970; MetaNetX MNXR105164.
- Uridine + UTP → H+ + UDP + UMP in the cytosol. uridine kinase (UTP:Uridine) (EC 2.7.1.48), encoded by HMPREF1038_RS05980. MetaNetX MNXR73712.
- dCTP + Uridine → dCDP + H+ + UMP in the cytosol. uridine kinase (dCTP:Uridine) (EC 2.7.1.48), encoded by HMPREF1038_RS05980. MetaNetX MNXR73895.
- dUTP + Uridine → dUDP + H+ + UMP in the cytosol. uridine kinase (dUTP:Uridine) (EC 2.7.1.48), encoded by HMPREF1038_RS05980. MetaNetX MNXR73896.
- dATP + Uridine → dADP + H+ + UMP in the cytosol. uridine kinase (dATP:Uridine) (EC 2.7.1.48), encoded by HMPREF1038_RS05980. MetaNetX MNXR59266.
- dGTP + Uridine → dGDP + H+ + UMP in the cytosol. uridine kinase (dGTP:Uridine) (EC 2.7.1.48), encoded by HMPREF1038_RS05980. MetaNetX MNXR73814.
- dTTP + Uridine → dTDP + H+ + UMP in the cytosol. uridine kinase (dTTP:Uridine) (EC 2.7.1.48), encoded by HMPREF1038_RS05980. MetaNetX MNXR73845.
- alpha-D-Ribose 5-phosphate + uracil ⇌ H2O + Pseudouridine 5-phosphate in the cytosol. yUMP synthetase (EC 4.2.1.70), encoded by (HMPREF1038_RS07740 and HMPREF1038_RS05995) or (HMPREF1038_RS04670 and unknown genes and HMPREF1038_RS09035 and unknown gene and (HMPREF1038_RS03475 or HMPREF1038_RS01650)). MetaNetX MNXR70083.

Genes: 697283.3.1269_5.peg, 697283.3.1267_1.peg, 697283.3.1268_4.peg, 697283.3.522_19.peg, 697283.3.770_9.peg, 697283.3.1020_6.peg, 697283.3.710_14.peg, 697283.3.711_13.peg, HMPREF1038_RS05980, HMPREF1038_RS07740, HMPREF1038_RS05995, HMPREF1038_RS04670, HMPREF1038_RS09035, HMPREF1038_RS03475, HMPREF1038_RS01650

Subsystem: Pyrimidine synthesis